Heme degradation in Homo sapiens
Subsystem of blankName (saracardoso/Metabolic_Models), a genome-scale metabolic model of Homo sapiens. It holds 3 reactions and 3 genes.

1. Heme Oxygenase 1, EC 1.14.99.3
   5 H+ + heme + 3 NADPH + 3 O2 => biliverdin + CO + Fe2+ + 3 H2O + 3 NADP+  (cytosol)
   Genes: HMOX1 or HMOX2
   Evidence: PMID 16356137
   MetaNetX MNXR100681

2. Bilirubin Di-Glucuronide Production
   bilirubin-monoglucuronoside + UDP-glucuronate => bilirubin-bisglucuronoside + UDP  (endoplasmic reticulum)
   Genes: UGT1A8
   Evidence: PMID 6806320, 19880533 Closed in the default model.

3. UDP-Glucuronosyltransferase 1-10 Precursor, Cytosol
   bilirubin + UDP-glucuronate => bilirubin-monoglucuronoside + UDP  (cytosol)
   Evidence: PMID 21749716 Closed in the default model.